Arginine and proline metabolism - Mesorhizobium sp. AR10
KEGG pathway mesu00330
Organism: Mesorhizobium sp. AR10 (Prokaryotes > Bacteria > Alphaproteobacteria > Mesorhizobium)
Projected from a reference pathway through KEGG orthologs, so not all of it need apply to this organism.
Only part of this genome's gene assignments is listed here.
Class: Metabolism > Amino acid metabolism

## Proline biosynthesis, glutamate => proline (module M00015, complete in this genome)
1) L-Glutamate => L-Glutamyl 5-phosphate. ATP + L-Glutamate <=> ADP + L-Glutamyl 5-phosphate (R00239, EC 2.7.2.11). Catalysed by glutamate 5-kinase: proB (LHFGNBLO_001381).
2) L-Glutamyl 5-phosphate => L-Glutamate 5-semialdehyde. Reaction R03313.
3) L-Glutamate 5-semialdehyde <=> (S)-1-Pyrroline-5-carboxylate. L-Glutamate 5-semialdehyde <=> (S)-1-Pyrroline-5-carboxylate + H2O (R03314). Non-enzymatic.
4) (S)-1-Pyrroline-5-carboxylate <=> L-Proline. L-Proline + NADP+ <=> (S)-1-Pyrroline-5-carboxylate + NADPH + H+ (R01251, EC 1.5.1.2). Catalysed by pyrroline-5-carboxylate reductase: proC (LHFGNBLO_005920), proC (LHFGNBLO_006186).

## Proline degradation, proline => glutamate (module M00970, complete in this genome)
1) L-Proline => (S)-1-Pyrroline-5-carboxylate. L-Proline + Quinone <=> (S)-1-Pyrroline-5-carboxylate + Hydroquinone (R01253, EC 1.5.5.2). Catalysed by RHH-type transcriptional regulator, proline utilization regulon repressor / proline dehydrogenase / delta 1-pyrroline-5-carboxylate dehydrogenase: putA (LHFGNBLO_003425).
2) (S)-1-Pyrroline-5-carboxylate <=> L-Glutamate 5-semialdehyde. L-Glutamate 5-semialdehyde <=> (S)-1-Pyrroline-5-carboxylate + H2O (R03314). Non-enzymatic.
3) L-Glutamate 5-semialdehyde => L-Glutamate. L-Glutamate 5-semialdehyde + NADP+ + H2O <=> L-Glutamate + NADPH + H+ (R13148, EC 1.2.1.88). Catalysed by RHH-type transcriptional regulator, proline utilization regulon repressor / proline dehydrogenase / delta 1-pyrroline-5-carboxylate dehydrogenase: putA.

## GABA biosynthesis, eukaryotes, putrescine => GABA (module M00135, partly present)
1) Putrescine => N-Acetylputrescine. Reaction R01156.
2) N-Acetylputrescine => N4-Acetylaminobutanal. N-Acetylputrescine + H2O + Oxygen <=> N4-Acetylaminobutanal + Ammonia + Hydrogen peroxide (R04025, EC 1.4.3.4). Catalysed by monoamine oxidase: LHFGNBLO_001630.
3) N4-Acetylaminobutanal => 4-Acetamidobutanoate. N4-Acetylaminobutanal + NAD+ + H2O <=> 4-Acetamidobutanoate + NADH + H+ (R05050, EC 1.2.1.3). Catalysed by aldehyde dehydrogenase (NAD+): LHFGNBLO_000650.
4) 4-Acetamidobutanoate => 4-Aminobutanoate. Reaction R01987.

## Further reactions
Agmatine => Putrescine. Agmatine + H2O <=> Putrescine + Urea (R01157, EC 3.5.3.11). Catalysed by agmatinase: LHFGNBLO_001544, LHFGNBLO_002036, speB (LHFGNBLO_004321).
(S)-1-Pyrroline-5-carboxylate <=> L-Proline. L-Proline + NAD+ <=> (S)-1-Pyrroline-5-carboxylate + NADH + H+ (R01248, EC 1.5.1.2). Catalysed by pyrroline-5-carboxylate reductase: proC.
L-Arginine => L-Ornithine. L-Arginine + H2O <=> L-Ornithine + Urea (R00551, EC 3.5.3.1). Catalysed by arginase: LHFGNBLO_000795, rocF (LHFGNBLO_003600).
4-Guanidinobutanamide => 4-Guanidinobutanoate. 4-Guanidinobutanamide + H2O <=> 4-Guanidinobutanoate + Ammonia (R03180, EC 3.5.1.4). Catalysed by amidase: LHFGNBLO_000865.
L-Arginine => 5-Guanidino-2-oxopentanoate. L-Arginine + Pyruvate <=> 5-Guanidino-2-oxopentanoate + L-Alanine (R08197, EC 2.6.1.84). Catalysed by arginine:pyruvate transaminase: LHFGNBLO_003338.
4-Aminobutyraldehyde => 4-Aminobutanoate. 4-Aminobutyraldehyde + NADP+ + H2O <=> 4-Aminobutanoate + NADPH + H+ (R01986, EC 1.2.1.3). Catalysed by aldehyde dehydrogenase (NAD+): LHFGNBLO_000650.
4-Aminobutyraldehyde => 4-Aminobutanoate. 4-Aminobutyraldehyde + NAD+ + H2O <=> 4-Aminobutanoate + NADH + H+ (R02549, EC 1.2.1.3). Catalysed by aldehyde dehydrogenase (NAD+): LHFGNBLO_000650.
N-Methylhydantoin <=> N-Carbamoylsarcosine. ATP + N-Methylhydantoin + 2 H2O <=> ADP + Orthophosphate + N-Carbamoylsarcosine (R03187, EC 3.5.2.14). Catalysed by N-methylhydantoinase B: LHFGNBLO_002749.
L-Glutamate 5-semialdehyde => L-Glutamate. L-Glutamate 5-semialdehyde + NAD+ + H2O <=> L-Glutamate + NADH + H+ (R00245, EC 1.2.1.88). Catalysed by RHH-type transcriptional regulator, proline utilization regulon repressor / proline dehydrogenase / delta 1-pyrroline-5-carboxylate dehydrogenase: putA.
(S)-1-Pyrroline-5-carboxylate => L-Glutamate. (S)-1-Pyrroline-5-carboxylate + NAD+ + 2 H2O <=> L-Glutamate + NADH + H+ (R00707, EC 1.2.1.88). Catalysed by RHH-type transcriptional regulator, proline utilization regulon repressor / proline dehydrogenase / delta 1-pyrroline-5-carboxylate dehydrogenase: putA.
L-1-Pyrroline-3-hydroxy-5-carboxylate => Hydroxyproline. Hydroxyproline + NAD+ <=> L-1-Pyrroline-3-hydroxy-5-carboxylate + NADH + H+ (R03291, EC 1.5.1.2). Catalysed by pyrroline-5-carboxylate reductase: proC.
L-1-Pyrroline-3-hydroxy-5-carboxylate => Hydroxyproline. Hydroxyproline + NADP+ <=> L-1-Pyrroline-3-hydroxy-5-carboxylate + NADPH + H+ (R03293, EC 1.5.1.2). Catalysed by pyrroline-5-carboxylate reductase: proC.
L-4-Hydroxyglutamate semialdehyde => L-erythro-4-Hydroxyglutamate. L-erythro-4-Hydroxyglutamate + NADH + H+ <=> L-4-Hydroxyglutamate semialdehyde + NAD+ + H2O (R05051, EC 1.2.1.88). Catalysed by RHH-type transcriptional regulator, proline utilization regulon repressor / proline dehydrogenase / delta 1-pyrroline-5-carboxylate dehydrogenase: putA.
L-erythro-4-Hydroxyglutamate => (4R)-4-Hydroxy-2-oxoglutarate. L-erythro-4-Hydroxyglutamate + 2-Oxoglutarate <=> (4R)-4-Hydroxy-2-oxoglutarate + L-Glutamate (R05052, EC 2.6.1.1). Catalysed by aspartate aminotransferase: LHFGNBLO_006297; aspartate aminotransferase: LHFGNBLO_003930.
L-1-Pyrroline-3-hydroxy-5-carboxylate => L-erythro-4-Hydroxyglutamate. L-1-Pyrroline-3-hydroxy-5-carboxylate + NAD+ + 2 H2O <=> L-erythro-4-Hydroxyglutamate + NADH + H+ (R04444, EC 1.2.1.88). Catalysed by RHH-type transcriptional regulator, proline utilization regulon repressor / proline dehydrogenase / delta 1-pyrroline-5-carboxylate dehydrogenase: putA.
L-1-Pyrroline-3-hydroxy-5-carboxylate => L-erythro-4-Hydroxyglutamate. L-1-Pyrroline-3-hydroxy-5-carboxylate + NADP+ + 2 H2O <=> L-erythro-4-Hydroxyglutamate + NADPH + H+ (R04445, EC 1.2.1.88). Catalysed by RHH-type transcriptional regulator, proline utilization regulon repressor / proline dehydrogenase / delta 1-pyrroline-5-carboxylate dehydrogenase: putA.

## Modules complete in this genome
Polyamine biosynthesis, arginine => ornithine => putrescine (M00134)
Proline biosynthesis, glutamate => proline (M00015)
Proline degradation, proline => glutamate (M00970)
